Glycine, serine and threonine metabolism in Streptomyces coelicolor A3(2)
Subsystem of Streptomyces coelicolor A3(2) (ModelSEED/ProjectNotebooks), a genome-scale metabolic model of Streptomyces coelicolor A3(2). It holds 24 reactions and 42 genes.
The model file names no subsystems; reactions are grouped by the subsystem or pathway that their identifiers have in BiGG, VMH, KEGG or MetaCyc, so a group may be only a fragment of its pathway.

reaction | equation | compartment | EC | gene rule | PMID
3-Phosphoserine:2-oxoglutarate aminotransferase | phosphoserine + 2-Oxoglutarate <=> L-Glutamate + 3-Phosphonooxypyruvate | cytosol | 2.6.1.52 | peg_4321 | -
3-Phospho-D-glycerate:NAD+ 2-oxidoreductase | NAD + 3-Phosphoglycerate <=> NADH + H+ + 3-Phosphonooxypyruvate | cytosol | 1.1.1.95 | peg_2661 or peg_5467 or peg_322 or peg_2788 or peg_5462 or peg_7053 or peg_3438 or peg_633 | -
ATP:L-aspartate 4-phosphotransferase | H+ + ATP + L-Aspartate <=> 4-Phospho-L-aspartate + ADP | cytosol | 2.7.2.4 | peg_3572 | -
L-Aspartate-4-semialdehyde:NADP+ oxidoreductase (phosphorylating) | 4-Phospho-L-aspartate + NADPH => NADP + Phosphate + L-Aspartate4-semialdehyde | cytosol | 1.2.1.11 | peg_3571 or peg_2605 | -
L-Homoserine:NAD+ oxidoreductase | L-Homoserine + NAD <=> NADH + H+ + L-Aspartate4-semialdehyde | cytosol | 1.1.1.3 | peg_394 or peg_5306 | -
L-Homoserine:NADP+ oxidoreductase | NADP + L-Homoserine <=> H+ + NADPH + L-Aspartate4-semialdehyde | cytosol | 1.1.1.3 | peg_394 or peg_5306 | -
L-Cystathionine Lysteine-lyase (deaminating) | H2O + Cystathionine => NH3 + L-Cysteine + 2-Oxobutyrate | cytosol | 4.4.1.1 | peg_3877 | -
p-cumic alcohol:NAD+ oxidoreductase | H2O + NAD + Betaine aldehyde <=> NADH + 2 H+ + BET | cytosol | 1.2.1.8 | peg_4783 | -
p-Cumic alcohol:NADP+ oxidoreductase | H2O + NADP + Betaine aldehyde <=> 2 H+ + BET + NADPH | cytosol | 1.2.1.8 | peg_4783 | -
L-O-Phosphoserine phosphohydrolase | H2O + phosphoserine => L-Serine + H+ + Phosphate | cytosol | 3.1.3.3 | peg_3282 or peg_7255 or peg_1775 or peg_3515 | -
L-serine ammonia-lyase | L-Serine => NH3 + Pyruvate | cytosol | 4.2.1.13, 4.3.1.17, 4.3.1.19 | peg_5421 | -
5,10-Methylenetetrahydrofolate:glycine hydroxymethyltransferase | H2O + Glycine + 5-10-Methylenetetrahydrofolate <=> L-Serine + Tetrahydrofolate | cytosol | 2.1.2.1 | peg_5316 or peg_4792 or peg_5422 | -
L-Serine hydro-lyase (adding indoleglycerol-phosphate) | L-Serine + Indoleglycerol phosphate <=> H2O + L-Tryptophan + Glyceraldehyde3-phosphate | cytosol | 4.2.1.20 | peg_2003 and peg_2002 | -
S-aminomethyldihydrolipoylprotein:(6S)-tetrahydrofolate | S-Aminomethyldihydrolipoylprotein + Tetrahydrofolate => NH3 + Dihydrolipolprotein + 5-10-Methylenetetrahydrofolate | cytosol | 2.1.2.10 | peg_5424 and peg_5423 | -
dihydrolipoylprotein:NAD+ oxidoreductase | Dihydrolipolprotein + NAD <=> NADH + H+ + Lipoylprotein | cytosol | 1.8.1.4 | peg_5423 or peg_4874 or peg_1345 | -
glycine:lipoylprotein oxidoreductase (decarboxylating and | Glycine + H+ + Lipoylprotein => CO2 + S-Aminomethyldihydrolipoylprotein | cytosol | 1.4.4.2 | peg_1345 | -
ATP:L-homoserine O-phosphotransferase | L-Homoserine + ATP <=> O-Phospho-L-homoserine + ADP | cytosol | 2.7.1.39 | peg_5308 | -
O-Phospho-L-homoserine phospho-lyase (adding water) | H2O + O-Phospho-L-homoserine => H+ + Phosphate + L-Threonine | cytosol | 4.2.3.1, 4.2.99.2 | peg_4249 or peg_5307 | -
L-threonine ammonia-lyase | L-Threonine => NH3 + 2-Oxobutyrate | cytosol | 4.3.1.19 | peg_7226 or peg_789 or peg_4917 | -
L-Threonine acetaldehyde-lyase | L-Threonine <=> Acetaldehyde + Glycine | cytosol | 4.1.2.5 | peg_1054 | -
Succinyl-CoA:glycine C-succinyl-transferase(decarboxylating) | Glycine + Acetyl-CoA <=> L-2-Amino-acetoacetate + CoA | cytosol | 2.3.1.29 | peg_6737 | -
L-Threonine:NAD+ oxidoreductase | NAD + L-Threonine <=> L-2-Amino-acetoacetate + NADH + H+ | cytosol | 1.1.1.103 | peg_6736 | -
Aminoacetic acid:oxygen oxidoreductase (deaminating) | H2O + Glycine + O2 => Glyoxalate + NH3 + H2O2 | cytosol | 1.4.3.19, 1.4.3.2, 1.4.3.3 | peg_2073 | -
ATP:(R)-glycerate 3-phosphotransferase | ATP + Glycerate <=> ADP + 3-Phosphoglycerate | cytosol | 2.7.1.31 | peg_2111 or peg_6404 | -

Genes: peg_5423, peg_4874, peg_1345, peg_4321, peg_7226, peg_789, peg_4917, peg_3571, peg_2605, peg_1054, peg_3572, peg_3877, peg_4783, peg_5421, peg_4249, peg_5307, peg_6736, peg_3282, peg_7255, peg_1775, peg_3515, peg_5316, peg_4792, peg_5422, peg_5308, peg_394, peg_5306, peg_2003, peg_2002, peg_6737, peg_2073, peg_2111, peg_6404, peg_2661, peg_5467, peg_322, peg_2788, peg_5462, peg_7053, peg_3438, peg_633, peg_5424